Naphthalene degradation in an organism or community that the file does not name
Subsystem of iCTH775 (maranasgroup/iCTH669), a genome-scale metabolic model of an organism or community that the file does not name. It holds 6 reactions and 4 genes.
The model file names no subsystems; reactions are grouped by the subsystem or pathway that their identifiers have in BiGG, VMH, KEGG or MetaCyc, so a group may be only a fragment of its pathway.

- Naphthyl-2-methylene-succinyl-CoA + H2O_c <=> Naphthyl-2-hydroxymethyl-succinyl CoA in the cytosol. Naphthyl-2-hydroxymethylsuccinyl-CoA hydratase (EC 4.2.1.-), encoded by CLO1313_RS15230_CDS_1 or CLO1313_RS01215_CDS_1 or CLO1313_RS14765_CDS_1.
- 2-Hydroxy-3-methylbenzalpyruvate + H2O_c => 3-Methylsalicylaldehyde + Pyruvate_c in the cytosol. 2-hydroxy-3-methylbenzalpyruvate hydratase-aldolase (EC 4.2.1.-), encoded by CLO1313_RS15230_CDS_1 or CLO1313_RS01215_CDS_1 or CLO1313_RS14765_CDS_1.
- 1-Naphthalenemethanol + NAD_c <=> 1-Naphthaldehyde + H plus c + NADH_c in the cytosol. 1-hydroxymethylnaphthalene:NAD+ oxidoreductase (EC 1.1.1.1), encoded by GenBank_iron__containing_alcohol_dehydrogenase.
- (2-Naphthyl)methanol + NAD_c <=> 2-Naphthaldehyde + H plus c + NADH_c in the cytosol. (2-naphthyl)methanol:NAD+ oxidoreductase (EC 1.1.1.1), encoded by GenBank_iron__containing_alcohol_dehydrogenase.
- 2-Hydroxy-3-carboxybenzalpyruvate + H2O_c => 3-Formylsalicylic acid + Pyruvate_c in the cytosol. 2-hydroxy-3-carboxy-benzalpyruvate hydratase-aldolase (EC 4.2.1.-), encoded by CLO1313_RS15230_CDS_1 or CLO1313_RS01215_CDS_1 or CLO1313_RS14765_CDS_1.
- 2-Hydroxy-4-hydroxymethylbenzalpyruvate + H2O_c => 4-Hydroxymethylsalicylaldehyde + Pyruvate_c in the cytosol. 2-hydroxy-4-hydroxymethylbenzalpyruvate hydratase-aldolase (EC 4.2.1.-), encoded by CLO1313_RS15230_CDS_1 or CLO1313_RS01215_CDS_1 or CLO1313_RS14765_CDS_1.